SGB_006 (petemeng/metagenomics-best-practices), a genome-scale metabolic model of an organism or community that the file does not name: subsystems with one or two reactions (part 1 of 3)

PPI-HYD
1. diphosphate phosphohydrolase, EC 3.6.1.1
   H2O + PPi -> 2 Phosphate + H+  (cytosol)
   Genes: SGB_006__k141_14946_3
2. Triphosphate phosphohydrolase, EC 3.6.1.1
   H2O + Triphosphate -> PPi + Phosphate + H+  (cytosol)
   Genes: SGB_006__k141_14946_3

pyruvate fermentation to acetoin III
1. pyruvate:thiamin diphosphate acetaldehydetransferase (decarboxylating), EC 1.2.4.1
   H+ + Pyruvate + TPP -> CO2 + 2-Hydroxyethyl-ThPP  (cytosol)
   Genes: (SGB_006__k141_16279_8 or SGB_006__k141_52449_2) and (SGB_006__k141_17799_2 or SGB_006__k141_53500_1)
2. 4-Methyl-2-oxopentanoate decarboxylase, EC 4.1.1.72
   H+ + 4MOP -> CO2 + 3-Methylbutanal  (cytosol)

thiosulfate oxidation I (to tetrathionate)
1. Thiosulfate:ferricytochrome-c oxidoreductase, EC 1.8.2.2
   2 Cytochrome c3+ + 2 H2S2O3 -> 2 H+ + 2 Cytochrome c2+ + Tetrathionate  (cytosol)
   Genes: SGB_006__k141_20208_8 or SGB_006__k141_40473_5
2. hydrogen-sulfide:NADP+ oxidoreductase, EC 1.8.1.2
   3 H+ + 3 NADPH + Sulfite -> 3 H2O + 3 NADP + H2S  (cytosol)
   Genes: (SGB_006__k141_29280_5 and SGB_006__k141_29280_6) or SGB_006__k141_20208_8 or SGB_006__k141_40473_5

tetrapyrrole biosynthesis II (from glycine)
1. 5-aminolevulinate hydro-lyase (adding 5-aminolevulinate and cyclizing; porphobilinogen-forming), EC 4.2.1.24
   2 5-Aminolevulinate -> 2 H2O + H+ + Porphobilinogen  (cytosol)
   Genes: SGB_006__k141_14574_4 or SGB_006__k141_5663_2

NA-F0F1ATPSYN
1. ATP phosphohydrolase (protein-secreting), EC 7.1.2.2
   H2O + ATP -> Phosphate + H+ + ADP  (cytosol)
   Genes: SGB_006__k141_19014_5 or SGB_006__k141_14579_5 or SGB_006__k141_47639_6
2. Na+ F1FO ATP synthase, EC 7.2.2.1
   Phosphate [cytosol] + H+ [cytosol] + ADP [cytosol] + 4 Na+ [extracellular space] -> H2O [cytosol] + ATP [cytosol] + 4 Na+ [cytosol]
   Genes: SGB_006__k141_19014_5

PI-ABC-TRANS
1. ATP phosphohydrolase (protein-secreting), EC 7.1.2.2
   H2O + ATP -> Phosphate + H+ + ADP  (cytosol)
   Genes: SGB_006__k141_19014_5 or SGB_006__k141_14579_5 or SGB_006__k141_47639_6
2. phosphate-transporting ATPase, EC 7.3.2.1
   H2O [cytosol] + ATP [cytosol] + Phosphate [extracellular space] -> 2 Phosphate [cytosol] + H+ [cytosol] + ADP [cytosol]
   Genes: SGB_006__k141_47463_2 or SGB_006__k141_48714_2 or SGB_006__k141_50291_2 or SGB_006__k141_56210_2

arsenate detoxification III (mycothiol)
1. ATP phosphohydrolase (protein-secreting), EC 7.1.2.2
   H2O + ATP -> Phosphate + H+ + ADP  (cytosol)
   Genes: SGB_006__k141_19014_5 or SGB_006__k141_14579_5 or SGB_006__k141_47639_6

poly(ribitol phosphate) wall teichoic acid biosynthesis I (B. subtilis)
1. ATP phosphohydrolase (protein-secreting), EC 7.1.2.2
   H2O + ATP -> Phosphate + H+ + ADP  (cytosol)
   Genes: SGB_006__k141_19014_5 or SGB_006__k141_14579_5 or SGB_006__k141_47639_6
2. UDP-N-acetyl-D-glucosamine 2-epimerase, EC 3.2.1.183
   H2O + UDP-N-acetylglucosamine -> UDP + N-Acetyl-D-mannosamine  (cytosol)
   Genes: SGB_006__k141_12829_2

poly(ribitol phosphate) wall teichoic acid biosynthesis II (S. aureus)
1. ATP phosphohydrolase (protein-secreting), EC 7.1.2.2
   H2O + ATP -> Phosphate + H+ + ADP  (cytosol)
   Genes: SGB_006__k141_19014_5 or SGB_006__k141_14579_5 or SGB_006__k141_47639_6
2. UDP-N-acetyl-D-glucosamine 2-epimerase, EC 3.2.1.183
   H2O + UDP-N-acetylglucosamine -> UDP + N-Acetyl-D-mannosamine  (cytosol)
   Genes: SGB_006__k141_12829_2

poly(3-O-beta-D-glucopyranosyl-N-acetylgalactosamine 1-phosphate) wall teichoic acid biosynthesis
1. ATP phosphohydrolase (protein-secreting), EC 7.1.2.2
   H2O + ATP -> Phosphate + H+ + ADP  (cytosol)
   Genes: SGB_006__k141_19014_5 or SGB_006__k141_14579_5 or SGB_006__k141_47639_6
2. UDP-N-acetyl-D-glucosamine 2-epimerase, EC 3.2.1.183
   H2O + UDP-N-acetylglucosamine -> UDP + N-Acetyl-D-mannosamine  (cytosol)
   Genes: SGB_006__k141_12829_2

arsenate detoxification II
1. ATP phosphohydrolase (protein-secreting), EC 7.1.2.2
   H2O + ATP -> Phosphate + H+ + ADP  (cytosol)
   Genes: SGB_006__k141_19014_5 or SGB_006__k141_14579_5 or SGB_006__k141_47639_6

molybdenum cofactor biosynthesis
1. ATP phosphohydrolase (protein-secreting), EC 7.1.2.2
   H2O + ATP -> Phosphate + H+ + ADP  (cytosol)
   Genes: SGB_006__k141_19014_5 or SGB_006__k141_14579_5 or SGB_006__k141_47639_6
2. ATP phosphohydrolase (molybdate-importing), EC 7.3.2.5
   H2O [cytosol] + ATP [cytosol] + Molybdate [extracellular space] -> Phosphate [cytosol] + H+ [cytosol] + ADP [cytosol] + Molybdate [cytosol]
   Genes: SGB_006__k141_22996_2 or SGB_006__k141_45318_2

roxarsone degradation I
1. ATP phosphohydrolase (protein-secreting), EC 7.1.2.2
   H2O + ATP -> Phosphate + H+ + ADP  (cytosol)
   Genes: SGB_006__k141_19014_5 or SGB_006__k141_14579_5 or SGB_006__k141_47639_6

arsenate detoxification I
1. ATP phosphohydrolase (protein-secreting), EC 7.1.2.2
   H2O + ATP -> Phosphate + H+ + ADP  (cytosol)
   Genes: SGB_006__k141_19014_5 or SGB_006__k141_14579_5 or SGB_006__k141_47639_6
2. phosphate-transporting ATPase, EC 7.3.2.1
   H2O [cytosol] + ATP [cytosol] + Phosphate [extracellular space] -> 2 Phosphate [cytosol] + H+ [cytosol] + ADP [cytosol]
   Genes: SGB_006__k141_47463_2 or SGB_006__k141_48714_2 or SGB_006__k141_50291_2 or SGB_006__k141_56210_2

PWY-8421
1. ATP phosphohydrolase (protein-secreting), EC 7.1.2.2
   H2O + ATP -> Phosphate + H+ + ADP  (cytosol)
   Genes: SGB_006__k141_19014_5 or SGB_006__k141_14579_5 or SGB_006__k141_47639_6

PWY-8422
1. ATP phosphohydrolase (protein-secreting), EC 7.1.2.2
   H2O + ATP -> Phosphate + H+ + ADP  (cytosol)
   Genes: SGB_006__k141_19014_5 or SGB_006__k141_14579_5 or SGB_006__k141_47639_6

PWY-8423
1. ATP phosphohydrolase (protein-secreting), EC 7.1.2.2
   H2O + ATP -> Phosphate + H+ + ADP  (cytosol)
   Genes: SGB_006__k141_19014_5 or SGB_006__k141_14579_5 or SGB_006__k141_47639_6

PWY2B4Q-9
1. ATP phosphohydrolase (protein-secreting), EC 7.1.2.2
   H2O + ATP -> Phosphate + H+ + ADP  (cytosol)
   Genes: SGB_006__k141_19014_5 or SGB_006__k141_14579_5 or SGB_006__k141_47639_6

poly(glycerol phosphate) wall teichoic acid biosynthesis
1. ATP phosphohydrolase (protein-secreting), EC 7.1.2.2
   H2O + ATP -> Phosphate + H+ + ADP  (cytosol)
   Genes: SGB_006__k141_19014_5 or SGB_006__k141_14579_5 or SGB_006__k141_47639_6
2. UDP-N-acetyl-D-glucosamine 2-epimerase, EC 3.2.1.183
   H2O + UDP-N-acetylglucosamine -> UDP + N-Acetyl-D-mannosamine  (cytosol)
   Genes: SGB_006__k141_12829_2

cyanate degradation
1. carbonate hydro-lyase (carbon-dioxide-forming), EC 4.2.1.1
   H+ + H2CO3 <-> H2O + CO2  (cytosol)
   Genes: SGB_006__k141_15751_1

H2CO3-ANHYDRASE
1. carbonate hydro-lyase (carbon-dioxide-forming), EC 4.2.1.1
   H+ + H2CO3 <-> H2O + CO2  (cytosol)
   Genes: SGB_006__k141_15751_1

CO2 fixation into oxaloacetate (anaplerotic)
1. carbonate hydro-lyase (carbon-dioxide-forming), EC 4.2.1.1
   H+ + H2CO3 <-> H2O + CO2  (cytosol)
   Genes: SGB_006__k141_15751_1

NAD biosynthesis III (from nicotinamide)
1. ATP:nicotinamide-nucleotide adenylyltransferase, EC 2.7.7.18
   ATP + Nicotinamide ribonucleotide <-> PPi + NAD  (cytosol)
   Genes: SGB_006__k141_3439_6
2. ATP:nicotinamide-nucleotide adenylyltransferase, EC 2.7.7.18
   ATP + Nicotinate ribonucleotide <-> PPi + Deamido-NAD  (cytosol)
   Genes: SGB_006__k141_3439_6

NAD salvage pathway IV (from nicotinamide riboside)
1. ATP:nicotinamide-nucleotide adenylyltransferase, EC 2.7.7.18
   ATP + Nicotinamide ribonucleotide <-> PPi + NAD  (cytosol)
   Genes: SGB_006__k141_3439_6
2. ATP:nicotinamide-nucleotide adenylyltransferase, EC 2.7.7.18
   ATP + Nicotinate ribonucleotide <-> PPi + Deamido-NAD  (cytosol)
   Genes: SGB_006__k141_3439_6

guadinomine B biosynthesis
1. Carbon-dioxide:ammonia ligase (ADP-forming,carbamate-phosphorylating), EC 6.3.4.16
   H2O + CO2 + 2 ATP + NH3 -> Phosphate + 3 H+ + 2 ADP + Carbamoylphosphate  (cytosol)
   Genes: SGB_006__k141_7736_4

flavin biosynthesis IV (mammalian)
1. ATP:riboflavin 5'-phosphotransferase, EC 2.7.1.26
   Riboflavin + ATP -> H+ + ADP + FMN  (cytosol)
   Genes: SGB_006__k141_41879_5
2. ATP:FMN adenylyltransferase, EC 2.7.7.2
   ATP + FMN <-> PPi + FAD  (cytosol)
   Genes: SGB_006__k141_41879_5

L-methionine degradation I (to L-homocysteine)
1. ATP:L-methionine S-adenosyltransferase, EC 2.5.1.6
   H2O + ATP + L-Methionine -> PPi + Phosphate + H+ + S-Adenosyl-L-methionine  (cytosol)
   Genes: SGB_006__k141_43788_2
2. ATP:L-selenomethione S-adenosyltransferase, EC 2.5.1.6
   H2O + ATP + Selenomethionine -> PPi + Phosphate + H+ + Se-Adenosylselenomethionine  (cytosol)
   Genes: SGB_006__k141_43788_2

S-adenosyl-L-methionine biosynthesis
1. ATP:L-methionine S-adenosyltransferase, EC 2.5.1.6
   H2O + ATP + L-Methionine -> PPi + Phosphate + H+ + S-Adenosyl-L-methionine  (cytosol)
   Genes: SGB_006__k141_43788_2
2. ATP:L-selenomethione S-adenosyltransferase, EC 2.5.1.6
   H2O + ATP + Selenomethionine -> PPi + Phosphate + H+ + Se-Adenosylselenomethionine  (cytosol)
   Genes: SGB_006__k141_43788_2

adenosine nucleotides degradation III
1. AMP phosphoribohydrolase, EC 3.2.2.4
   H2O + AMP -> ribose-5-phosphate + Adenine  (cytosol)
   Genes: SGB_006__k141_35831_2
2. AMP phosphoribohydrolase, EC 3.2.2.4
   H2O + AMP -> Adenine + alpha-D-Ribose 5-phosphate  (cytosol)
   Genes: SGB_006__k141_35831_2

adenine and adenosine salvage VI
1. ATP:adenosine 5'-phosphotransferase, EC 2.7.1.74
   ATP + Adenosine -> H+ + ADP + AMP  (cytosol)

methylglyoxal degradation VII
1. Pyruvaldehyde:NAD+ oxidoreductase, EC 1.2.1.22
   H2O + NAD + 2-Oxopropanal -> 2 H+ + Pyruvate + NADH  (cytosol)
   Genes: SGB_006__k141_14579_1 or SGB_006__k141_37182_3 or SGB_006__k141_39141_5 or SGB_006__k141_42288_2

L-rhamnose degradation II
1. Pyruvaldehyde:NAD+ oxidoreductase, EC 1.2.1.22
   H2O + NAD + 2-Oxopropanal -> 2 H+ + Pyruvate + NADH  (cytosol)
   Genes: SGB_006__k141_14579_1 or SGB_006__k141_37182_3 or SGB_006__k141_39141_5 or SGB_006__k141_42288_2
2. (S)-lactaldehyde:NAD+ oxidoreductase, EC 1.2.1.21
   H2O + NAD + L-Lactaldehyde -> 2 H+ + NADH + L-Lactate  (cytosol)
   Genes: SGB_006__k141_14579_1 or SGB_006__k141_37182_3 or SGB_006__k141_39141_5 or SGB_006__k141_42288_2

L-lactaldehyde degradation (aerobic)
1. Pyruvaldehyde:NAD+ oxidoreductase, EC 1.2.1.22
   H2O + NAD + 2-Oxopropanal -> 2 H+ + Pyruvate + NADH  (cytosol)
   Genes: SGB_006__k141_14579_1 or SGB_006__k141_37182_3 or SGB_006__k141_39141_5 or SGB_006__k141_42288_2
2. (S)-lactaldehyde:NAD+ oxidoreductase, EC 1.2.1.21
   H2O + NAD + L-Lactaldehyde -> 2 H+ + NADH + L-Lactate  (cytosol)
   Genes: SGB_006__k141_14579_1 or SGB_006__k141_37182_3 or SGB_006__k141_39141_5 or SGB_006__k141_42288_2

reductive monocarboxylic acid cycle
1. Acetyl-CoA:formate C-acetyltransferase, EC 2.3.1.54
   Pyruvate + CoA -> Acetyl-CoA + Formate  (cytosol)
   Genes: SGB_006__k141_15691_6
2. propanoyl-CoA:formate C-propanoyltransferase, EC 2.3.1.-, 2.3.1.54
   CoA + 2-Oxobutyrate -> Formate + Propionyl-CoA  (cytosol)
   Genes: SGB_006__k141_15691_6

L-malate degradation II
1. (S)-malate:NAD+ oxidoreductase (decarboxylating), EC 1.1.1.38
   NAD + L-Malate -> CO2 + Pyruvate + NADH  (cytosol)
   Genes: SGB_006__k141_12191_13 or SGB_006__k141_3894_7
2. oxaloacetate carboxy-lyase (pyruvate-forming), EC 1.1.1.38
   H+ + Oxaloacetate -> CO2 + Pyruvate  (cytosol)
   Genes: SGB_006__k141_12191_13 or SGB_006__k141_14946_10 or SGB_006__k141_33522_3 or SGB_006__k141_3894_7 or SGB_006__k141_41651_2 or SGB_006__k141_901_4

L-serine degradation
1. L-serine ammonia-lyase, EC 4.3.1.19
   L-Serine -> Pyruvate + NH3  (cytosol)
   Genes: SGB_006__k141_36173_3
2. 2-iminopropanoate deaminase, EC 3.5.99.10
   H2O + 2-iminiopropanoate -> Pyruvate + NH3  (cytosol)

2-aminoethylphosphonate degradation I
1. acetaldehyde:NAD+ oxidoreductase (CoA-acetylating), EC 1.2.1.10
   NAD + CoA + Acetaldehyde <-> H+ + NADH + Acetyl-CoA  (cytosol)
   Genes: SGB_006__k141_11288_1
2. butanal:NAD+ oxidoreductase (CoA-acylating), EC 1.2.1.10
   NAD + CoA + Butanal <-> H+ + NADH + Butyryl-CoA  (cytosol)
   Genes: SGB_006__k141_11288_1

2-hydroxypenta-2,4-dienoate degradation
1. acetaldehyde:NAD+ oxidoreductase (CoA-acetylating), EC 1.2.1.10
   NAD + CoA + Acetaldehyde <-> H+ + NADH + Acetyl-CoA  (cytosol)
   Genes: SGB_006__k141_11288_1
2. butanal:NAD+ oxidoreductase (CoA-acylating), EC 1.2.1.10
   NAD + CoA + Butanal <-> H+ + NADH + Butyryl-CoA  (cytosol)
   Genes: SGB_006__k141_11288_1

triethylamine degradation
1. acetaldehyde:NAD+ oxidoreductase (CoA-acetylating), EC 1.2.1.10
   NAD + CoA + Acetaldehyde <-> H+ + NADH + Acetyl-CoA  (cytosol)
   Genes: SGB_006__k141_11288_1
2. butanal:NAD+ oxidoreductase (CoA-acylating), EC 1.2.1.10
   NAD + CoA + Butanal <-> H+ + NADH + Butyryl-CoA  (cytosol)
   Genes: SGB_006__k141_11288_1

sulfoacetaldehyde degradation IV
1. acetaldehyde:NAD+ oxidoreductase (CoA-acetylating), EC 1.2.1.10
   NAD + CoA + Acetaldehyde <-> H+ + NADH + Acetyl-CoA  (cytosol)
   Genes: SGB_006__k141_11288_1
2. butanal:NAD+ oxidoreductase (CoA-acylating), EC 1.2.1.10
   NAD + CoA + Butanal <-> H+ + NADH + Butyryl-CoA  (cytosol)
   Genes: SGB_006__k141_11288_1

acetate and ATP formation from acetyl-CoA II
1. Acetate:CoA ligase (ADP-forming), EC 6.2.1.13
   ATP + CoA + Acetate <-> Phosphate + ADP + Acetyl-CoA  (cytosol)
   Genes: SGB_006__k141_30063_2
2. Propanoate:CoA ligase (ADP-forming), EC 6.2.1.13
   ATP + CoA + Propionate <-> Phosphate + ADP + Propionyl-CoA  (cytosol)
   Genes: SGB_006__k141_30063_2

sulfoacetaldehyde degradation I
1. acetyl-CoA:phosphate acetyltransferase, EC 2.3.1.8
   Phosphate + Acetyl-CoA <-> CoA + Acetylphosphate  (cytosol)
   Genes: SGB_006__k141_15691_2

sulfolactate degradation II
1. acetyl-CoA:phosphate acetyltransferase, EC 2.3.1.8
   Phosphate + Acetyl-CoA <-> CoA + Acetylphosphate  (cytosol)
   Genes: SGB_006__k141_15691_2

L-glutamate degradation I
1. L-Glutamate:NAD+ oxidoreductase (deaminating), EC 1.4.1.2
   H2O + NAD + L-Glutamate <-> H+ + NADH + NH3 + 2-Oxoglutarate  (cytosol)
   Genes: SGB_006__k141_22098_3

L-glutamate biosynthesis II
1. L-Glutamate:NAD+ oxidoreductase (deaminating), EC 1.4.1.2
   H2O + NAD + L-Glutamate <-> H+ + NADH + NH3 + 2-Oxoglutarate  (cytosol)
   Genes: SGB_006__k141_22098_3
2. L-Glutamate:NADP+ oxidoreductase (deaminating), EC 1.4.1.3, 1.4.1.4
   H2O + NADP + L-Glutamate <-> H+ + NADPH + NH3 + 2-Oxoglutarate  (cytosol)
   Genes: (SGB_006__k141_10134_5 or SGB_006__k141_44908_5) and SGB_006__k141_42138_3

L-glutamate degradation X
1. L-Glutamate:NAD+ oxidoreductase (deaminating), EC 1.4.1.2
   H2O + NAD + L-Glutamate <-> H+ + NADH + NH3 + 2-Oxoglutarate  (cytosol)
   Genes: SGB_006__k141_22098_3
2. L-Glutamate:NADP+ oxidoreductase (deaminating), EC 1.4.1.3, 1.4.1.4
   H2O + NADP + L-Glutamate <-> H+ + NADPH + NH3 + 2-Oxoglutarate  (cytosol)
   Genes: (SGB_006__k141_10134_5 or SGB_006__k141_44908_5) and SGB_006__k141_42138_3

ethene biosynthesis IV (engineered)
1. L-Glutamate:NAD+ oxidoreductase (deaminating), EC 1.4.1.2
   H2O + NAD + L-Glutamate <-> H+ + NADH + NH3 + 2-Oxoglutarate  (cytosol)
   Genes: SGB_006__k141_22098_3

L-glutamine degradation II
1. L-Glutamate:NADP+ oxidoreductase (deaminating), EC 1.4.1.3, 1.4.1.4
   H2O + NADP + L-Glutamate <-> H+ + NADPH + NH3 + 2-Oxoglutarate  (cytosol)
   Genes: (SGB_006__k141_10134_5 or SGB_006__k141_44908_5) and SGB_006__k141_42138_3

L-glutamate biosynthesis III
1. L-Glutamate:NADP+ oxidoreductase (deaminating), EC 1.4.1.3, 1.4.1.4
   H2O + NADP + L-Glutamate <-> H+ + NADPH + NH3 + 2-Oxoglutarate  (cytosol)
   Genes: (SGB_006__k141_10134_5 or SGB_006__k141_44908_5) and SGB_006__k141_42138_3

5-oxo-L-proline metabolism
1. 5-oxo-L-proline amidohydrolase (ATP-hydrolysing), EC 3.5.2.9
   2 H2O + ATP + 5-Oxoproline -> Phosphate + H+ + ADP + L-Glutamate  (cytosol)
   Genes: SGB_006__k141_19014_30

L-alanine biosynthesis II
1. L-Alanine:2-oxoglutarate aminotransferase, EC 2.6.1.2
   2-Oxoglutarate + L-Alanine <-> Pyruvate + L-Glutamate  (cytosol)
   Genes: SGB_006__k141_8380_3

PWY-8189
1. L-Alanine:2-oxoglutarate aminotransferase, EC 2.6.1.2
   2-Oxoglutarate + L-Alanine <-> Pyruvate + L-Glutamate  (cytosol)
   Genes: SGB_006__k141_8380_3

trans-4-hydroxy-L-proline degradation II
1. 2,5-dioxopentanoate:NADP+ 5-oxidoreductase, EC 1.2.1.3
   H2O + NADP + 2,5-Dioxopentanoate <-> 2 H+ + NADPH + 2-Oxoglutarate  (cytosol)
   Genes: SGB_006__k141_11288_1 or SGB_006__k141_14579_1 or SGB_006__k141_28413_9 or SGB_006__k141_37182_3 or SGB_006__k141_39141_5 or SGB_006__k141_42288_2 or SGB_006__k141_51712_3

L-arabinose degradation III
1. 2,5-dioxopentanoate:NADP+ 5-oxidoreductase, EC 1.2.1.3
   H2O + NADP + 2,5-Dioxopentanoate <-> 2 H+ + NADPH + 2-Oxoglutarate  (cytosol)
   Genes: SGB_006__k141_11288_1 or SGB_006__k141_14579_1 or SGB_006__k141_28413_9 or SGB_006__k141_37182_3 or SGB_006__k141_39141_5 or SGB_006__k141_42288_2 or SGB_006__k141_51712_3
2. L-Arabinonate hydro-lyase, EC 4.2.1.25
   L-Arabinonate -> H2O + 2-Dehydro-3-deoxy-L-pentonate  (cytosol)
   Genes: SGB_006__k141_46471_1

D-galacturonate degradation II
1. 2,5-dioxopentanoate:NADP+ 5-oxidoreductase, EC 1.2.1.3
   H2O + NADP + 2,5-Dioxopentanoate <-> 2 H+ + NADPH + 2-Oxoglutarate  (cytosol)
   Genes: SGB_006__k141_11288_1 or SGB_006__k141_14579_1 or SGB_006__k141_28413_9 or SGB_006__k141_37182_3 or SGB_006__k141_39141_5 or SGB_006__k141_42288_2 or SGB_006__k141_51712_3

D-galactarate degradation II
1. 2,5-dioxopentanoate:NADP+ 5-oxidoreductase, EC 1.2.1.3
   H2O + NADP + 2,5-Dioxopentanoate <-> 2 H+ + NADPH + 2-Oxoglutarate  (cytosol)
   Genes: SGB_006__k141_11288_1 or SGB_006__k141_14579_1 or SGB_006__k141_28413_9 or SGB_006__k141_37182_3 or SGB_006__k141_39141_5 or SGB_006__k141_42288_2 or SGB_006__k141_51712_3

D-glucarate degradation II
1. 2,5-dioxopentanoate:NADP+ 5-oxidoreductase, EC 1.2.1.3
   H2O + NADP + 2,5-Dioxopentanoate <-> 2 H+ + NADPH + 2-Oxoglutarate  (cytosol)
   Genes: SGB_006__k141_11288_1 or SGB_006__k141_14579_1 or SGB_006__k141_28413_9 or SGB_006__k141_37182_3 or SGB_006__k141_39141_5 or SGB_006__k141_42288_2 or SGB_006__k141_51712_3

D-glucuronate degradation II
1. 2,5-dioxopentanoate:NADP+ 5-oxidoreductase, EC 1.2.1.3
   H2O + NADP + 2,5-Dioxopentanoate <-> 2 H+ + NADPH + 2-Oxoglutarate  (cytosol)
   Genes: SGB_006__k141_11288_1 or SGB_006__k141_14579_1 or SGB_006__k141_28413_9 or SGB_006__k141_37182_3 or SGB_006__k141_39141_5 or SGB_006__k141_42288_2 or SGB_006__k141_51712_3

L-lyxonate degradation
1. 2,5-dioxopentanoate:NADP+ 5-oxidoreductase, EC 1.2.1.3
   H2O + NADP + 2,5-Dioxopentanoate <-> 2 H+ + NADPH + 2-Oxoglutarate  (cytosol)
   Genes: SGB_006__k141_11288_1 or SGB_006__k141_14579_1 or SGB_006__k141_28413_9 or SGB_006__k141_37182_3 or SGB_006__k141_39141_5 or SGB_006__k141_42288_2 or SGB_006__k141_51712_3

oxalate degradation IV
1. oxalate:oxygen oxidoreductase, EC 1.2.3.4
   2 H+ + O2 + Oxalate -> 2 CO2 + H2O2  (cytosol)
   Genes: SGB_006__k141_19014_3 or SGB_006__k141_4179_3

UDP-alpha-D-glucuronate biosynthesis (from UDP-glucose)
1. UDP-glucose:NAD+ 6-oxidoreductase, EC 1.1.1.22
   H2O + 2 NAD + UDP-glucose <-> 3 H+ + 2 NADH + UDPglucuronate  (cytosol)
   Genes: SGB_006__k141_25713_2 or SGB_006__k141_51171_2

teichuronic acid biosynthesis (B. subtilis 168)
1. UDP-glucose:NAD+ 6-oxidoreductase, EC 1.1.1.22
   H2O + 2 NAD + UDP-glucose <-> 3 H+ + 2 NADH + UDPglucuronate  (cytosol)
   Genes: SGB_006__k141_25713_2 or SGB_006__k141_51171_2
2. UDP-N-acetyl-D-glucosamine 4-epimerase, EC 5.1.3.2
   UDP-N-acetylglucosamine <-> UDP-N-acetyl-D-galactosamine  (cytosol)
   Genes: SGB_006__k141_19013_2 or SGB_006__k141_31911_3 or SGB_006__k141_42715_3

glycine degradation (Stickland reaction)
1. ATP:acetate phosphotransferase, EC 2.7.2.1
   ATP + Acetate <-> ADP + Acetylphosphate  (cytosol)
   Genes: SGB_006__k141_15691_3 or SGB_006__k141_47639_2
2. ATP:propanoate phosphotransferase, EC 2.7.2.15, 2.7.2.1
   ATP + Propionate <-> ADP + Propionyl phosphate  (cytosol)
   Genes: SGB_006__k141_15691_3 or SGB_006__k141_47639_2

glycine biosynthesis III
1. L-Alanine:glyoxylate aminotransferase, EC 2.6.1.44
   L-Alanine + Glyoxalate -> Pyruvate + Glycine  (cytosol)
   Genes: SGB_006__k141_41137_4 or SGB_006__k141_44024_5 or SGB_006__k141_51295_2 or SGB_006__k141_51712_2

L-alanine degradation IV
1. L-Alanine:NAD+ oxidoreductase (deaminating), EC 1.4.1.1
   H2O + NAD + L-Alanine -> H+ + Pyruvate + NADH + NH3  (cytosol)
   Genes: SGB_006__k141_44956_3

CMP-N-acetylneuraminate biosynthesis II (bacteria)
1. UDP-N-acetyl-D-glucosamine 2-epimerase, EC 3.2.1.183
   H2O + UDP-N-acetylglucosamine -> UDP + N-Acetyl-D-mannosamine  (cytosol)
   Genes: SGB_006__k141_12829_2

UDP-N-acetyl-alpha-D-mannosaminouronate biosynthesis
1. UDP-N-acetyl-D-glucosamine 2-epimerase, EC 3.2.1.183
   H2O + UDP-N-acetylglucosamine -> UDP + N-Acetyl-D-mannosamine  (cytosol)
   Genes: SGB_006__k141_12829_2

Salmonella enterica serotype O:54 O antigen biosynthesis
1. UDP-N-acetyl-D-glucosamine 2-epimerase, EC 3.2.1.183
   H2O + UDP-N-acetylglucosamine -> UDP + N-Acetyl-D-mannosamine  (cytosol)
   Genes: SGB_006__k141_12829_2

Escherichia coli serotype O:85/Salmonella enterica serotype O:17 O antigen biosynthesis
1. UDP-N-acetyl-D-glucosamine 2-epimerase, EC 3.2.1.183
   H2O + UDP-N-acetylglucosamine -> UDP + N-Acetyl-D-mannosamine  (cytosol)
   Genes: SGB_006__k141_12829_2

Escherichia coli serotype O:1B/Salmonella enterica serotype O:42 O antigen biosynthesis
1. UDP-N-acetyl-D-glucosamine 2-epimerase, EC 3.2.1.183
   H2O + UDP-N-acetylglucosamine -> UDP + N-Acetyl-D-mannosamine  (cytosol)
   Genes: SGB_006__k141_12829_2

UDP-N-acetyl-D-galactosamine biosynthesis I
1. UDP-N-acetyl-D-glucosamine 4-epimerase, EC 5.1.3.2
   UDP-N-acetylglucosamine <-> UDP-N-acetyl-D-galactosamine  (cytosol)
   Genes: SGB_006__k141_19013_2 or SGB_006__k141_31911_3 or SGB_006__k141_42715_3

6-hydroxymethyl-dihydropterin diphosphate biosynthesis III (Chlamydia)
1. GTP 7,8-8,9-dihydrolase (diphosphate-forming), EC 3.5.4.25
   3 H2O + GTP -> PPi + 3 H+ + Formate + 2,5-Diamino-6-(5'-phosphoribosylamino)-4-pyrimidineone  (cytosol)
   Genes: SGB_006__k141_21668_5 or SGB_006__k141_33444_4
2. 2-amino-4-hydroxy-6-(D-erythro-1,2,3-trihydroxypropyl)-7,8-dihydropteridine glycolaldehyde-lyase, EC 4.1.2.25
   Dihydroneopterin -> Glycolaldehyde + 6-hydroxymethyl dihydropterin  (cytosol)

desferrioxamine E biosynthesis
1. L-lysine carboxy-lyase (cadaverine-forming), EC 4.1.1.18
   H+ + L-Lysine -> CO2 + Cadaverine  (cytosol)
   Genes: SGB_006__k141_19397_3

desferrioxamine B biosynthesis
1. L-lysine carboxy-lyase (cadaverine-forming), EC 4.1.1.18
   H+ + L-Lysine -> CO2 + Cadaverine  (cytosol)
   Genes: SGB_006__k141_19397_3

bisucaberin biosynthesis
1. L-lysine carboxy-lyase (cadaverine-forming), EC 4.1.1.18
   H+ + L-Lysine -> CO2 + Cadaverine  (cytosol)
   Genes: SGB_006__k141_19397_3

aminopropylcadaverine biosynthesis
1. L-lysine carboxy-lyase (cadaverine-forming), EC 4.1.1.18
   H+ + L-Lysine -> CO2 + Cadaverine  (cytosol)
   Genes: SGB_006__k141_19397_3
2. S-adenosylmethioninamine:cadaverine 3-aminopropyltransferase, EC 2.5.1.16
   Cadaverine + S-Adenosylmethioninamine <-> H+ + 5-Methylthioadenosine + Aminopropylcadaverine  (cytosol)
   Genes: SGB_006__k141_44263_7

PWY0-1601
1. L-lysine carboxy-lyase (cadaverine-forming), EC 4.1.1.18
   H+ + L-Lysine -> CO2 + Cadaverine  (cytosol)
   Genes: SGB_006__k141_19397_3

oxalate degradation III
1. Glyoxylate:NADP+ oxidoreductase (CoA-oxalylating), EC 1.2.1.17
   NADP + CoA + Glyoxalate <-> NADPH + Oxalyl-CoA  (cytosol)
   Genes: SGB_006__k141_37821_2
2. Formate:NAD+ oxidoreductase, EC 1.17.1.9
   NAD + Formate -> CO2 + NADH  (cytosol)
   Genes: SGB_006__k141_10889_4 or SGB_006__k141_12104_3 or SGB_006__k141_32671_4

glycolate and glyoxylate degradation II
1. acetyl-CoA:glyoxylate C-acetyltransferase (thioester-hydrolysing, carboxymethyl-forming), EC 2.3.3.9
   H2O + Acetyl-CoA + Glyoxalate -> H+ + CoA + L-Malate  (cytosol)
   Genes: SGB_006__k141_8032_1

spermidine biosynthesis II
1. ATP:L-aspartate 4-phosphotransferase, EC 2.7.2.4
   ATP + L-Aspartate <-> ADP + 4-Phospho-L-aspartate  (cytosol)
   Genes: SGB_006__k141_24474_1 or SGB_006__k141_37487_6 or SGB_006__k141_37740_2
2. L-Aspartate-4-semialdehyde:NADP+ oxidoreductase (phosphorylating), EC 1.2.1.11
   Phosphate + NADP + L-Aspartate4-semialdehyde <-> H+ + NADPH + 4-Phospho-L-aspartate  (cytosol)
   Genes: SGB_006__k141_39904_3

PWY-6559-2
1. ATP:L-aspartate 4-phosphotransferase, EC 2.7.2.4
   ATP + L-Aspartate <-> ADP + 4-Phospho-L-aspartate  (cytosol)
   Genes: SGB_006__k141_24474_1 or SGB_006__k141_37487_6 or SGB_006__k141_37740_2
2. L-Aspartate-4-semialdehyde:NADP+ oxidoreductase (phosphorylating), EC 1.2.1.11
   Phosphate + NADP + L-Aspartate4-semialdehyde <-> H+ + NADPH + 4-Phospho-L-aspartate  (cytosol)
   Genes: SGB_006__k141_39904_3

grixazone biosynthesis
1. ATP:L-aspartate 4-phosphotransferase, EC 2.7.2.4
   ATP + L-Aspartate <-> ADP + 4-Phospho-L-aspartate  (cytosol)
   Genes: SGB_006__k141_24474_1 or SGB_006__k141_37487_6 or SGB_006__k141_37740_2
2. L-Aspartate-4-semialdehyde:NADP+ oxidoreductase (phosphorylating), EC 1.2.1.11
   Phosphate + NADP + L-Aspartate4-semialdehyde <-> H+ + NADPH + 4-Phospho-L-aspartate  (cytosol)
   Genes: SGB_006__k141_39904_3

L-methionine biosynthesis IV
1. ATP:L-aspartate 4-phosphotransferase, EC 2.7.2.4
   ATP + L-Aspartate <-> ADP + 4-Phospho-L-aspartate  (cytosol)
   Genes: SGB_006__k141_24474_1 or SGB_006__k141_37487_6 or SGB_006__k141_37740_2
2. L-Aspartate-4-semialdehyde:NADP+ oxidoreductase (phosphorylating), EC 1.2.1.11
   Phosphate + NADP + L-Aspartate4-semialdehyde <-> H+ + NADPH + 4-Phospho-L-aspartate  (cytosol)
   Genes: SGB_006__k141_39904_3

cremeomycin biosynthesis
1. ATP:L-aspartate 4-phosphotransferase, EC 2.7.2.4
   ATP + L-Aspartate <-> ADP + 4-Phospho-L-aspartate  (cytosol)
   Genes: SGB_006__k141_24474_1 or SGB_006__k141_37487_6 or SGB_006__k141_37740_2
2. L-Aspartate-4-semialdehyde:NADP+ oxidoreductase (phosphorylating), EC 1.2.1.11
   Phosphate + NADP + L-Aspartate4-semialdehyde <-> H+ + NADPH + 4-Phospho-L-aspartate  (cytosol)
   Genes: SGB_006__k141_39904_3

L-asparagine biosynthesis I
1. L-Aspartate:ammonia ligase (AMP-forming), EC 6.3.5.4
   ATP + NH3 + L-Aspartate -> PPi + 2 H+ + AMP + L-Asparagine  (cytosol)
   Genes: SGB_006__k141_4461_4
2. L-aspartate:L-glutamine amido-ligase (AMP-forming), EC 6.3.5.4
   H2O + ATP + L-Glutamine + L-Aspartate -> PPi + 2 H+ + AMP + L-Glutamate + L-Asparagine  (cytosol)
   Genes: SGB_006__k141_4461_4

L-asparagine biosynthesis II
1. L-Aspartate:ammonia ligase (AMP-forming), EC 6.3.5.4
   ATP + NH3 + L-Aspartate -> PPi + 2 H+ + AMP + L-Asparagine  (cytosol)
   Genes: SGB_006__k141_4461_4

PWY-8402
1. L-Asparagine amidohydrolase, EC 3.5.1.38, 3.5.1.1
   H2O + L-Asparagine -> NH3 + L-Aspartate  (cytosol)
   Genes: SGB_006__k141_49558_1 or SGB_006__k141_4101_6

PWY-8419
1. L-Aspartate ammonia-lyase, EC 4.3.1.1
   L-Aspartate -> NH3 + Fumarate  (cytosol)
   Genes: SGB_006__k141_49558_1 or SGB_006__k141_39659_13 or SGB_006__k141_4101_6 or SGB_006__k141_5049_6

glutathione biosynthesis
1. gamma-L-Glutamyl-L-cysteine:glycine ligase (ADP-forming), EC 6.3.2.3
   ATP + Glycine + gamma-Glutamylcysteine -> Phosphate + H+ + ADP + GSH  (cytosol)
   Genes: SGB_006__k141_22157_8

ophthalmate biosynthesis
1. gamma-L-Glutamyl-L-cysteine:glycine ligase (ADP-forming), EC 6.3.2.3
   ATP + Glycine + gamma-Glutamylcysteine -> Phosphate + H+ + ADP + GSH  (cytosol)
   Genes: SGB_006__k141_22157_8

arginomycin biosynthesis
1. Cytidine-5'-monophosphate phosphoribohydrolase, EC 3.2.2.10
   H2O + CMP <-> ribose-5-phosphate + Cytosine  (cytosol)
   Genes: SGB_006__k141_35831_2
2. Cytidine-5'-monophosphate phosphoribohydrolase, EC 3.2.2.10
   H2O + CMP <-> Cytosine + alpha-D-Ribose 5-phosphate  (cytosol)
   Genes: SGB_006__k141_35831_2

blasticidin S biosynthesis
1. Cytidine-5'-monophosphate phosphoribohydrolase, EC 3.2.2.10
   H2O + CMP <-> ribose-5-phosphate + Cytosine  (cytosol)
   Genes: SGB_006__k141_35831_2
2. Cytidine-5'-monophosphate phosphoribohydrolase, EC 3.2.2.10
   H2O + CMP <-> Cytosine + alpha-D-Ribose 5-phosphate  (cytosol)
   Genes: SGB_006__k141_35831_2

formate oxidation to CO2
1. Formate:NAD+ oxidoreductase, EC 1.17.1.9
   NAD + Formate -> CO2 + NADH  (cytosol)
   Genes: SGB_006__k141_10889_4 or SGB_006__k141_12104_3 or SGB_006__k141_32671_4

oxalate degradation VI
1. Formate:NAD+ oxidoreductase, EC 1.17.1.9
   NAD + Formate -> CO2 + NADH  (cytosol)
   Genes: SGB_006__k141_10889_4 or SGB_006__k141_12104_3 or SGB_006__k141_32671_4

dissimilatory sulfate reduction I (to hydrogen sufide))
1. ATP:sulfate adenylyltransferase, EC 2.7.7.4
   ATP + Sulfate <-> PPi + APS  (cytosol)
   Genes: SGB_006__k141_26974_2 and SGB_006__k141_26974_3
2. ATP:selenate adenylyltransferase, EC 2.7.7.4
   ATP + Selenate -> PPi + H+ + Adenylylselenate  (cytosol)
   Genes: SGB_006__k141_26974_2 and SGB_006__k141_26974_3

sulfite oxidation III
1. ATP:sulfate adenylyltransferase, EC 2.7.7.4
   ATP + Sulfate <-> PPi + APS  (cytosol)
   Genes: SGB_006__k141_26974_2 and SGB_006__k141_26974_3
2. ATP:selenate adenylyltransferase, EC 2.7.7.4
   ATP + Selenate -> PPi + H+ + Adenylylselenate  (cytosol)
   Genes: SGB_006__k141_26974_2 and SGB_006__k141_26974_3

selenate reduction
1. ATP:sulfate adenylyltransferase, EC 2.7.7.4
   ATP + Sulfate <-> PPi + APS  (cytosol)
   Genes: SGB_006__k141_26974_2 and SGB_006__k141_26974_3
2. ATP:selenate adenylyltransferase, EC 2.7.7.4
   ATP + Selenate -> PPi + H+ + Adenylylselenate  (cytosol)
   Genes: SGB_006__k141_26974_2 and SGB_006__k141_26974_3

5,6-dimethylbenzimidazole biosynthesis I (aerobic)
1. ATP:riboflavin 5'-phosphotransferase, EC 2.7.1.26
   Riboflavin + ATP -> H+ + ADP + FMN  (cytosol)
   Genes: SGB_006__k141_41879_5
2. FMNH2:NAD+ oxidoreductase, EC 1.5.1.42
   2 H+ + NADH + FMN -> NAD + FMNH2  (cytosol)

roseoflavin biosynthesis
1. ATP:riboflavin 5'-phosphotransferase, EC 2.7.1.26
   Riboflavin + ATP -> H+ + ADP + FMN  (cytosol)
   Genes: SGB_006__k141_41879_5

L-arginine degradation IV (arginine decarboxylase/agmatine deiminase pathway)
1. L-arginine carboxy-lyase (agmatine-forming), EC 4.1.1.19
   H+ + L-Arginine -> CO2 + Agmatine  (cytosol)
   Genes: SGB_006__k141_19397_3 or SGB_006__k141_28566_1
2. N-Carbamoylputrescine amidohydrolase, EC 3.5.1.53
   H2O + 2 H+ + N-Carbamoylputrescine -> CO2 + NH3 + Putrescine  (cytosol)
   Genes: SGB_006__k141_21752_2

putrescine biosynthesis I
1. L-arginine carboxy-lyase (agmatine-forming), EC 4.1.1.19
   H+ + L-Arginine -> CO2 + Agmatine  (cytosol)
   Genes: SGB_006__k141_19397_3 or SGB_006__k141_28566_1

putrescine biosynthesis II
1. L-arginine carboxy-lyase (agmatine-forming), EC 4.1.1.19
   H+ + L-Arginine -> CO2 + Agmatine  (cytosol)
   Genes: SGB_006__k141_19397_3 or SGB_006__k141_28566_1
2. N-Carbamoylputrescine amidohydrolase, EC 3.5.1.53
   H2O + 2 H+ + N-Carbamoylputrescine -> CO2 + NH3 + Putrescine  (cytosol)
   Genes: SGB_006__k141_21752_2

spermidine biosynthesis III
1. L-arginine carboxy-lyase (agmatine-forming), EC 4.1.1.19
   H+ + L-Arginine -> CO2 + Agmatine  (cytosol)
   Genes: SGB_006__k141_19397_3 or SGB_006__k141_28566_1

arginine dependent acid resistance
1. L-arginine carboxy-lyase (agmatine-forming), EC 4.1.1.19
   H+ + L-Arginine -> CO2 + Agmatine  (cytosol)
   Genes: SGB_006__k141_19397_3 or SGB_006__k141_28566_1

L-arginine degradation III (arginine decarboxylase/agmatinase pathway)
1. L-arginine carboxy-lyase (agmatine-forming), EC 4.1.1.19
   H+ + L-Arginine -> CO2 + Agmatine  (cytosol)
   Genes: SGB_006__k141_19397_3 or SGB_006__k141_28566_1

D-cycloserine biosynthesis
1. acetyl-CoA:L-serine O-acetyltransferase, EC 2.3.1.30
   Acetyl-CoA + L-Serine -> CoA + O-Acetyl-L-serine  (cytosol)
   Genes: SGB_006__k141_44024_3

formaldehyde oxidation IV (thiol-independent)
1. Formaldehyde:NAD+ oxidoreductase, EC 1.2.1.46
   H2O + NAD + Formaldehyde -> 2 H+ + NADH + Formate  (cytosol)
   Genes: SGB_006__k141_37182_3 or SGB_006__k141_39141_5

thiamine salvage I
1. ATP:thiamin-phosphate phosphotransferase, EC 2.7.4.16
   H+ + ATP + Thiamine phosphate -> TPP + ADP  (cytosol)
   Genes: SGB_006__k141_21668_2

putrescine biosynthesis III
1. L-ornithine carboxy-lyase (putrescine-forming), EC 4.1.1.17
   H+ + Ornithine -> CO2 + Putrescine  (cytosol)
   Genes: SGB_006__k141_19027_1 or SGB_006__k141_19397_3

L-homophenylalanine biosynthesis
1. L-Phenylalanine:2-oxoglutarate aminotransferase, EC 2.6.1.1
   2-Oxoglutarate + L-Phenylalanine <-> L-Glutamate + Phenylpyruvate  (cytosol)
   Genes: SGB_006__k141_36432_2 or SGB_006__k141_54292_2

trans-cinnamoyl-CoA biosynthesis
1. L-phenylalanine ammonia-lyase (trans-cinnamate-forming), EC 4.3.1.23, 4.3.1.25
   L-Phenylalanine -> NH3 + (E)-Cinnamate  (cytosol)
   Genes: SGB_006__k141_32671_2 or SGB_006__k141_4386_2
2. L-tyrosine ammonia-lyase (trans-p-hydroxycinnamate-forming), EC 4.3.1.23, 4.3.1.25
   L-Tyrosine -> NH3 + 4-Coumarate  (cytosol)
   Genes: SGB_006__k141_32671_2 or SGB_006__k141_4386_2

pyruvate fermentation to lactate
1. (S)-Lactate:NAD+ oxidoreductase, EC 1.1.1.27
   NAD + L-Lactate <-> H+ + Pyruvate + NADH  (cytosol)
   Genes: SGB_006__k141_8328_4
2. 3-Mercaptolactate:NAD+ oxidoreductase, EC 1.1.1.27
   NAD + 3-Mercaptolactate <-> H+ + NADH + Mercaptopyruvate  (cytosol)
   Genes: SGB_006__k141_8328_4

vancomycin resistance I
1. (R)-Lactate:NAD+ oxidoreductase, EC 1.1.1.28
   NAD + D-Lactate <-> H+ + Pyruvate + NADH  (cytosol)
   Genes: SGB_006__k141_19500_2

PWY-8274
1. (R)-Lactate:NAD+ oxidoreductase, EC 1.1.1.28
   NAD + D-Lactate <-> H+ + Pyruvate + NADH  (cytosol)
   Genes: SGB_006__k141_19500_2

4-aminobutanoate degradation I
1. Succinate-semialdehyde:NAD+ oxidoreductase, EC 1.2.1.16
   H2O + NAD + 4-Oxobutanoate -> 2 H+ + NADH + Succinate  (cytosol)
   Genes: SGB_006__k141_14579_1 or SGB_006__k141_37182_3 or SGB_006__k141_39141_5 or SGB_006__k141_42288_2 or SGB_006__k141_51712_1 or SGB_006__k141_51712_3

N-methylpyrrolidone degradation
1. Succinate-semialdehyde:NAD+ oxidoreductase, EC 1.2.1.16
   H2O + NAD + 4-Oxobutanoate -> 2 H+ + NADH + Succinate  (cytosol)
   Genes: SGB_006__k141_14579_1 or SGB_006__k141_37182_3 or SGB_006__k141_39141_5 or SGB_006__k141_42288_2 or SGB_006__k141_51712_1 or SGB_006__k141_51712_3

4-hydroxyphenylacetate degradation
1. Succinate-semialdehyde:NADP+ oxidoreductase, EC 1.2.1.16
   H2O + NADP + 4-Oxobutanoate -> 2 H+ + NADPH + Succinate  (cytosol)
   Genes: SGB_006__k141_14579_1 or SGB_006__k141_37182_3 or SGB_006__k141_39141_5 or SGB_006__k141_42288_2 or SGB_006__k141_51712_1 or SGB_006__k141_51712_3
2. 5-carboxymethyl-2-hydroxymuconic-semialdehyde:NAD+ oxidoreductase, EC 1.2.1.60
   H2O + NAD + 5-Carboxymethyl-2-hydroxymuconic semialdehyde <-> 2 H+ + NADH + 5-Carboxymethyl-2-hydroxymuconate  (cytosol)
   Genes: SGB_006__k141_14579_1 or SGB_006__k141_37182_3 or SGB_006__k141_39141_5 or SGB_006__k141_42288_2 or SGB_006__k141_51712_1 or SGB_006__k141_51712_3

nicotine degradation I (pyridine pathway)
1. Succinate-semialdehyde:NADP+ oxidoreductase, EC 1.2.1.16
   H2O + NADP + 4-Oxobutanoate -> 2 H+ + NADPH + Succinate  (cytosol)
   Genes: SGB_006__k141_14579_1 or SGB_006__k141_37182_3 or SGB_006__k141_39141_5 or SGB_006__k141_42288_2 or SGB_006__k141_51712_1 or SGB_006__k141_51712_3

4-aminobutanoate degradation II
1. Succinate-semialdehyde:NADP+ oxidoreductase, EC 1.2.1.16
   H2O + NADP + 4-Oxobutanoate -> 2 H+ + NADPH + Succinate  (cytosol)
   Genes: SGB_006__k141_14579_1 or SGB_006__k141_37182_3 or SGB_006__k141_39141_5 or SGB_006__k141_42288_2 or SGB_006__k141_51712_1 or SGB_006__k141_51712_3

nicotine degradation II (pyrrolidine pathway)
1. Succinate-semialdehyde:NADP+ oxidoreductase, EC 1.2.1.16
   H2O + NADP + 4-Oxobutanoate -> 2 H+ + NADPH + Succinate  (cytosol)
   Genes: SGB_006__k141_14579_1 or SGB_006__k141_37182_3 or SGB_006__k141_39141_5 or SGB_006__k141_42288_2 or SGB_006__k141_51712_1 or SGB_006__k141_51712_3

jadomycin biosynthesis
1. Acetyl-CoA:carbon-dioxide ligase (ADP-forming), EC 6.4.1.2
   ATP + H2CO3 + Acetyl-CoA -> Phosphate + H+ + ADP + Malonyl-CoA  (cytosol)
   Genes: (SGB_006__k141_31163_2 or SGB_006__k141_31163_4 or SGB_006__k141_6766_1) and SGB_006__k141_901_4

glycine biosynthesis IV
1. L-threonine acetaldehyde-lyase (glycine-forming), EC 4.1.2.48, 4.1.2.5
   L-Threonine -> Acetaldehyde + Glycine  (cytosol)
   Genes: SGB_006__k141_13034_1
2. L-Allothreonine acetaldehyde-lyase, EC 4.1.2.48, 4.1.2.5
   L-Allothreonine <-> Acetaldehyde + Glycine  (cytosol)
   Genes: SGB_006__k141_13034_1